ABC transporters - Salmonella enterica subsp. enterica serovar Heidelberg 41578
KEGG pathway seeh02010
Organism: Salmonella enterica subsp. enterica serovar Heidelberg 41578 (Prokaryotes > Bacteria > Enterobacteria > Salmonella)
Derived from the reference map by orthology, which does not show that the pathway is active here.
Class: Environmental Information Processing > Membrane transport

[Interactions and regulation (reference wiring, genes placed by orthology)]
- Sulfate/Thiosulfate is linked to the complex of SEEH1578_21530 [cysA] + cysW + SEEH1578_21540 [cysU] + SEEH1578_21545 [cysP] (relation type not given).
- Orthophosphate is linked to the complex of pstB + pstA + pstC + SEEH1578_05440 [pstS] (relation type not given).
- L-Lysine/L-Arginine/L-Ornithine is linked to the complex of SEEH1578_21050 [argT] + SEEH1578_21040 [hisQ] + SEEH1578_21035 [hisM] + SEEH1578_21030 [hisP] (relation type not given).
- L-Glutamine is linked to the complex of glnQ + glnP + glnH (relation type not given).
- L-Histidine is linked to the complex of SEEH1578_21030 [hisP] + SEEH1578_21040 [hisQ] + SEEH1578_21035 [hisM] + SEEH1578_21045 [hisJ] (relation type not given).
- Lipopolysaccharide is linked to the complex of SEEH1578_13025 [wzt] + SEEH1578_13020 [wzm] (relation type not given).
- L-Arginine is linked to the complex of artP + SEEH1578_13840 [artQ] + artM + SEEH1578_13845 [artI] + SEEH1578_07940 [artJ]/SEEH1578_13830 [artJ] (relation type not given).
- L-Glutamate/L-Aspartate is linked to the complex of SEEH1578_12745 [gltL] + SEEH1578_12755 [gltJ] + SEEH1578_12750 [gltK] + SEEH1578_12760 [gltI] (relation type not given).
- Spermidine/Putrescine is linked to the complex of potA + potB + potC + potD (relation type not given).
- Thiamine is linked to the complex of thiQ + thiP + tbpA (relation type not given).
- Molybdate is linked to the complex of SEEH1578_13280 [modF] + modC + modB + modA/SEEH1578_01845 [modA] (relation type not given).
- L-Cystine is linked to the complex of SEEH1578_19035 [tcyC] + SEEH1578_19040 [tcyB] + SEEH1578_19050 [tcyA] (relation type not given).
- Lipoprotein is linked to the complex of lolD + SEEH1578_15320 [lolC_E_F]/SEEH1578_15330 [lolC_E_F] (relation type not given).
- Putrescine is linked to the complex of SEEH1578_13800 [potI] + potG + SEEH1578_13785 [potF] + SEEH1578_13795 [potH] (relation type not given).
- 2-Aminoethylphosphonate is linked to the complex of SEEH1578_11560 [phnV] + SEEH1578_11570 [phnT] + SEEH1578_11575 [phnS] + SEEH1578_11565 [phnU] (relation type not given).
- Lipopolysaccharide is linked to the complex of SEEH1578_02700 [lptB] + SEEH1578_08465 [lptG] + SEEH1578_08460 [lptF] (relation type not given).
- Heme is linked to the complex of SEEH1578_05260 [ccmA]/SEEH1578_20545 [ccmA] + SEEH1578_05255 [ccmB]/SEEH1578_20540 [ccmB] + SEEH1578_05250 [ccmC]/SEEH1578_20535 [ccmC] (relation type not given).
- Maltose/Maltodextrin is linked to the complex of SEEH1578_07320 [malK] + malG + malF + malE (relation type not given).
- Betaine/Choline/L-Proline is linked to the complex of SEEH1578_22860 [proV] + SEEH1578_22865 [proW] + proX (relation type not given).
- Betaine/Choline/L-Proline is linked to the complex of SEEH1578_16675 [opuA]/SEEH1578_20090 [opuA] + SEEH1578_16680 [opuBD] group (SEEH1578_16680 [opuBD], SEEH1578_16690 [opuBD], SEEH1578_20085 [opuBD], SEEH1578_20095 [opuBD]) + SEEH1578_16685 [opuC]/SEEH1578_20100 [opuC] (relation type not given).
- Galactose oligosaccharide/Cyclomaltodextrin/Maltodextrin is linked to SEEH1578_07320 [malK] (relation type not given).
- L-Valine/L-Leucine/L-Isoleucine is linked to the complex of livF + livG + livM + SEEH1578_03890 [livH] + SEEH1578_03895 [livK]/SEEH1578_03905 [livK] (relation type not given).
- Mannitol/D-Sorbitol is linked to SEEH1578_07320 [malK] (relation type not given).
- D-Methionine is linked to the complex of metN/SEEH1578_11995 [metN] + SEEH1578_10350 [metI]/SEEH1578_12000 [metI] + metQ/SEEH1578_11990 [metQ] (relation type not given).
- Oligopeptide is linked to the complex of SEEH1578_17980 [oppF] + oppD + SEEH1578_17990 [oppC] + oppB + SEEH1578_17660 [oppA]/SEEH1578_18000 [oppA] (relation type not given).
- Dipeptide/Heme/5-Aminolevulinate is linked to the complex of dppF + dppD + SEEH1578_04230 [dppC] + SEEH1578_04235 [dppB] + SEEH1578_04240 [dppA] (relation type not given).
- alpha,alpha-Trehalose/Maltose is linked to SEEH1578_07320 [malK] (relation type not given).
- Glutathione is linked to the complex of SEEH1578_13630 [gsiA] + SEEH1578_13645 [gsiD] + SEEH1578_13640 [gsiC] + SEEH1578_13635 [gsiB] (relation type not given).
- Phospholipid is linked to the complex of SEEH1578_02670 [mlaF] + SEEH1578_02665 [mlaE] + SEEH1578_02655 [mlaC] + SEEH1578_02660 [mlaD] + SEEH1578_02650 [mlaB] (relation type not given).
- Vitamin B12 is linked to the complex of SEEH1578_15935 [btuD] + SEEH1578_15925 [btuC] + SEEH1578_10150 [btuF] (relation type not given).
- Coelichelin/Fe-enterobactin is linked to the complex of SEEH1578_12400 [fepB] + SEEH1578_12390 [fepD] + SEEH1578_12380 [fepC] + SEEH1578_12385 [fepG] (relation type not given).
- Fe(III)hydroxamate is linked to the complex of SEEH1578_10085 [fhuD] + SEEH1578_10090 [fhuB] + SEEH1578_10080 [fhuC] (relation type not given).
- Zinc cation is linked to the complex of znuC + znuB + znuA (relation type not given).
- Fe2+/Manganese is linked to the complex of SEEH1578_23110 [sitB] + SEEH1578_23120 [sitD] + SEEH1578_23115 [sitC] + SEEH1578_23105 [sitA] (relation type not given).
- Methyl beta-D-galactoside is linked to the complex of SEEH1578_20220 [mglA] + mglC + SEEH1578_20225 [mglB] (relation type not given).
- AI-2/D-Ribose/D-Xylose is linked to the complex of SEEH1578_05565 [rbsA] + rbsC + SEEH1578_05575 [rbsB] (relation type not given).
- Cobalt ion is linked to the complex of SEEH1578_19385 [cbiQ] + SEEH1578_19395 [cbiM] + cbiO + SEEH1578_19390 [cbiN] (relation type not given).
- Nickel is linked to the complex of SEEH1578_19385 [cbiQ] + SEEH1578_19395 [cbiM] + cbiO (relation type not given).
- AI-2 is linked to the complex of SEEH1578_06635 [lsrA] + SEEH1578_06645 [lsrD] + SEEH1578_06640 [lsrC] + SEEH1578_06650 [lsrB] (relation type not given).
- Biotin is linked to the complex of SEEH1578_01485 [ecfT] + SEEH1578_01490 [ecfA1] + SEEH1578_01495 [ecfA2] (relation type not given).
- sn-Glycerol 3-phosphate is linked to the complex of ugpC + SEEH1578_03855 [ugpE] + SEEH1578_03860 [ugpA] + SEEH1578_03865 [ugpB] (relation type not given).

[Genes]
- SEEH1578_21545: thiosulfate transporter subunit [K02048]
- SEEH1578_06575: sulfate transporter subunit [K23163]
- SEEH1578_21540: sulfate/thiosulfate transporter subunit [K02046]
- cysW (SEEH1578_21535): sulfate/thiosulfate transporter permease subunit [K02047]
- SEEH1578_21530: sulfate/thiosulfate transporter subunit [K02045; EC 7.3.2.3]
- SEEH1578_01845: molybdate ABC transporter periplasmic molybdate-binding protein [K02020]
- modA (SEEH1578_13295): molybdate transporter periplasmic protein [K02020]
- modB (SEEH1578_13300): molybdate ABC transporter permease protein [K02018]
- modC (SEEH1578_13305): molybdate transporter ATP-binding protein [K02017; EC 7.3.2.5]
- SEEH1578_13280: molybdenum transport ATP-binding protein ModF [K05776]
- tbpA (SEEH1578_09565): thiamine transporter substrate binding subunit [K02064]
- thiP (SEEH1578_09560): thiamine transporter membrane protein [K02063]
- thiQ (SEEH1578_09555): thiamine transporter ATP-binding subunit [K02062; EC 7.6.2.15]
- potD (SEEH1578_15345): spermidine/putrescine ABC transporter periplasmic substrate-binding protein [K11069]
- potC (SEEH1578_15350): spermidine/putrescine ABC transporter membrane protein [K11070]
- potB (SEEH1578_15360): spermidine/putrescine ABC transporter membrane protein [K11071]
- potA (SEEH1578_15365): putrescine/spermidine ABC transporter ATPase protein [K11072; EC 7.6.2.11]
- SEEH1578_13785: putrescine transporter subunit: periplasmic-binding component of ABC superfamily [K11073]
- SEEH1578_13800: putrescine transporter subunit: membrane component of ABC superfamily [K11074]
- SEEH1578_13795: putrescine transporter subunit: membrane component of ABC superfamily [K11075]
- potG (SEEH1578_13790): putrescine transporter ATP-binding subunit [K11076; EC 7.6.2.16]
- SEEH1578_11575: 2-aminoethylphosphonate ABC transporter substrate-binding protein [K11081]
- SEEH1578_11560: 2-aminoethylphosphonate ABC transport system membrane component PhnV [K11082]
- SEEH1578_11565: 2-aminoethylphosphonate transport system permease PhnU [K11083]
- SEEH1578_11570: 2-aminoethylphosphonate ABC transporter ATP-binding protein [K11084]
- proX (SEEH1578_22870): glycine betaine transporter periplasmic subunit [K02002]
- SEEH1578_22865: glycine betaine transporter membrane protein [K02001]
- SEEH1578_22860: glycine betaine transporter ATP-binding subunit [K02000; EC 7.6.2.9]
- SEEH1578_16685: Glycine betaine/carnitine/choline-binding protein Osmoprotectant-binding protein, Flags: Precursor [K05845]
- SEEH1578_20100: Osmoprotectant ABC transporter binding protein YehZ [K05845]
- SEEH1578_16680: Glycine betaine/carnitine/choline transport system permease protein opuCB [K05846]
- SEEH1578_16690: binding-protein-dependent transport system inner membrane protein [K05846]
- SEEH1578_20085: Osmoprotectant ABC transporter inner membrane protein YehW [K05846]
- SEEH1578_20095: putative osmoprotectant uptake system permease protein yehY [K05846]
- SEEH1578_16675: L-proline glycine betaine ABC transport system permease ProV [K05847; EC 7.6.2.9]
- SEEH1578_20090: Osmoprotectant ABC transporter ATP-binding subunit YehX [K05847; EC 7.6.2.9]
- malE (SEEH1578_07315): maltose ABC transporter periplasmic protein [K10108]
- malF (SEEH1578_07310): maltose transporter membrane protein [K10109]
- malG (SEEH1578_07305): maltose transporter permease [K10110]
- SEEH1578_07320: maltose/maltodextrin transporter ATP-binding protein [K10111; EC 7.5.2.-]
- SEEH1578_02655: ABC transporter periplasmic binding protein MlaC [K07323]
- SEEH1578_02660: hypothetical protein [K02067]
- SEEH1578_02665: toluene ABC transporter permease [K02066]
- SEEH1578_02650: anti-sigma factor antagonist [K07122]
- SEEH1578_02670: ABC transporter ATP-binding protein YrbF [K02065]
- SEEH1578_05575: D-ribose transporter subunit RbsB [K10439]
- rbsC (SEEH1578_05570): ribose ABC transporter permease protein [K10440]
- SEEH1578_05565: D-ribose transporter ATP binding protein [K10441; EC 7.5.2.7]
- SEEH1578_05560: D-ribose pyranase [K06726; EC 5.4.99.62]
- SEEH1578_20225: methyl-galactoside ABC transporter galactose-binding periplasmic protein MglB [K10540]
- mglC (SEEH1578_20215): beta-methylgalactoside transporter inner membrane component [K10541]
- SEEH1578_20220: galactose/methyl galaxtoside transporter ATP-binding protein [K10542; EC 7.5.2.11]
- SEEH1578_03865: glycerol-3-phosphate transporter periplasmic binding protein [K05813]
- SEEH1578_03860: glycerol-3-phosphate transporter permease [K05814]
- SEEH1578_03855: glycerol-3-phosphate transporter membrane protein [K05815]
- ugpC (SEEH1578_03850): glycerol-3-phosphate transporter ATP-binding subunit [K05816; EC 7.6.2.10]
- SEEH1578_05440: phosphate ABC transporter periplasmic substrate-binding protein PstS [K02040]
- pstC (SEEH1578_05435): phosphate transporter permease subunit PstC [K02037]
- pstA (SEEH1578_05430): phosphate transporter permease subunit PtsA [K02038]
- pstB (SEEH1578_05425): phosphate transporter ATP-binding protein [K02036; EC 7.3.2.1]
- SEEH1578_21050: ABC transporter lysine/arginine/ornithine binding periplasmic protein [K10013]
- SEEH1578_21035: histidine/lysine/arginine/ornithine ABC transporter permease HisM [K10015]
- SEEH1578_21040: histidine/lysine/arginine/ornithine ABC transporter permease HisQ [K10016]
- SEEH1578_21030: histidine/lysine/arginine/ornithine transporter subunit [K10017; EC 7.4.2.1]
- SEEH1578_21045: histidine ABC transporter substrate-binding protein HisJ [K10014]
- glnH (SEEH1578_13540): glutamine ABC transporter periplasmic protein [K10036]
- glnP (SEEH1578_13535): glutamine ABC transporter permease protein [K10037]
- glnQ (SEEH1578_13530): glutamine ABC transporter ATP-binding protein [K10038; EC 7.4.2.1]
- SEEH1578_07940: arginine-binding periplasmic protein [K09996]
- SEEH1578_13830: arginine ABC transporter periplasmic arginine-binding protein ArtJ [K09996]
- SEEH1578_13845: ABC transporter arginine-biding protein [K09997]
- artM (SEEH1578_13835): arginine transporter permease subunit ArtM [K09998]
- SEEH1578_13840: arginine transporter permease subunit ArtQ [K09999]
- artP (SEEH1578_13850): arginine transporter ATP-binding subunit [K10000; EC 7.4.2.1]
- SEEH1578_12760: glutamate and aspartate transporter subunit [K10001]
- SEEH1578_12750: glutamate/aspartate transport system permease GltK [K10002]
- SEEH1578_12755: glutamate/aspartate ABC transporter permease GltJ [K10003]
- SEEH1578_12745: glutamate/aspartate transport ATP-binding protein GltL [K10004; EC 7.4.2.1]
- SEEH1578_19050: cystine transporter subunit [K02424]
- SEEH1578_19040: amino acid ABC transporter permease [K10009]
- SEEH1578_19035: amino-acid ABC transporter ATP-binding protein YecC [K10010; EC 7.4.2.1]
- SEEH1578_03895: leucine ABC transporter subunit substrate-binding protein LivK [K01999]
- SEEH1578_03905: leucine ABC transporter subunit substrate-binding protein LivK [K01999]
- SEEH1578_03890: branched-chain amino acid transporter permease subunit LivH [K01997]
- livM (SEEH1578_03885): leucine/isoleucine/valine transporter permease subunit [K01998]
- livG (SEEH1578_03880): leucine/isoleucine/valine transporter ATP-binding subunit [K01995]
- livF (SEEH1578_03875): leucine/isoleucine/valine transporter ATP-binding subunit [K01996]
- metQ (SEEH1578_10345): DL-methionine transporter substrate-binding subunit [K02073]
- SEEH1578_11990: lipoprotein [K02073]
- SEEH1578_10350: DL-methionine transporter permease subunit [K02072]
- SEEH1578_12000: putative D-methionine transport system permease protein metI [K02072]
- metN (SEEH1578_10355): DL-methionine transporter ATP-binding subunit [K02071]
- SEEH1578_11995: methionine ABC transporter ATP-binding protein [K02071]
- SEEH1578_17660: murein tripeptide ABC transporter periplasmic substrate-binding protein [K15580]
- SEEH1578_18000: oligopeptide ABC transporter substrate-binding protein OppA [K15580]
- oppB (SEEH1578_17995): oligopeptide transporter permease [K15581]
- SEEH1578_17990: oligopeptide ABC transporter permease OppC [K15582]
- oppD (SEEH1578_17985): oligopeptide transporter ATP-binding component [K15583]
- SEEH1578_17980: oligopeptide ABC transporter ATP-binding protein OppF [K10823]
- SEEH1578_04240: dipeptide ABC transporter periplasmic substrate-binding protein DppA [K12368]
- SEEH1578_04235: dipeptide transporter permease DppB [K12369]
- SEEH1578_04230: dipeptide transporter [K12370]
- dppD (SEEH1578_04225): dipeptide transporter ATP-binding subunit [K12371]
- dppF (SEEH1578_04220): dipeptide transporter ATP-binding subunit [K12372]
- SEEH1578_17725: antimicrobial peptide ABC transporter periplasmic binding protein SapA [K19226]
- SEEH1578_17730: antimicrobial peptide ABC transporter permease SapB [K19227]
- SEEH1578_17735: antimicrobial peptide ABC transporter permease SapC [K19228]
- SEEH1578_17740: antimicrobial peptide ABC transporter ATP-binding protein [K19229]
- SEEH1578_17745: antimicrobial peptide ABC system ATP-binding protein SapF [K19230]
- SEEH1578_13635: glutathione ABC transporter substrate-binding protein GsiB [K13889]
- SEEH1578_13640: glutathione ABC transporter permease GsiC [K13890]
- SEEH1578_13645: glutathione ABC transporter permease GsiD [K13891]
- SEEH1578_13630: glutathione transporter ATP-binding protein [K13892]
- SEEH1578_20355: microcin C ABC transporter periplasmic binding protein YejA [K13893]
- SEEH1578_20360: microcin C ABC transporter permease YejB [K13894]
- SEEH1578_20365: microcin C ABC transporter permease [K13895]
- SEEH1578_20370: microcin C ABC transporter ATP-binding protein YejF [K13896]
- SEEH1578_12400: iron-enterobactin transporter periplasmic binding protein [K23185]
- SEEH1578_12390: iron-enterobactin transporter membrane protein [K23186]
- SEEH1578_12385: iron-enterobactin transporter permease [K23187]
- SEEH1578_12380: iron-enterobactin transporter ATP-binding protein [K23188; EC 7.2.2.17, 7.2.2.-]
- SEEH1578_10085: iron-hydroxamate transporter substrate-binding subunit [K23227]
- SEEH1578_10090: iron-hydroxamate transporter permease subunit [K23228]
- SEEH1578_10080: iron-hydroxamate transporter ATP-binding subunit [K10829; EC 7.2.2.16]
- SEEH1578_10150: vitamin B12-transporter protein BtuF [K06858]
- SEEH1578_15925: vtamin B12-transporter permease [K06073]
- SEEH1578_15935: vitamin B12-transporter ATPase [K06074; EC 7.6.2.8]
- znuA (SEEH1578_18765): high-affinity zinc transporter periplasmic component [K09815]
- znuB (SEEH1578_18775): high-affinity zinc transporter membrane component [K09816]
- znuC (SEEH1578_18770): high-affinity zinc transporter ATPase [K09817; EC 7.2.2.20]
- SEEH1578_23105: Manganese ABC transporter substrate-binding protein SitA [K11604]
- SEEH1578_23115: Chelated iron transport system membrane protein yfeD [K11605]
- SEEH1578_23120: Manganese ABC transporter, inner membrane permease protein SitD [K11606]
- SEEH1578_23110: manganese/iron transporter ATP-binding protein [K11607]
- SEEH1578_19390: cobalt transport protein CbiN [K02009]
- SEEH1578_19395: cobalt transport protein CbiM [K02007]
- SEEH1578_19385: cobalt transport protein CbiQ [K02008]
- cbiO (SEEH1578_19380): cobalt transporter ATP-binding subunit [K02006]
- SEEH1578_01485: Transmembrane component of energizing module of queuosine-regulated ECF transporter [K16785]
- SEEH1578_01490: Phosphate import ATP-binding protein pstB Phosphate-transporting ATPase, ABC phosphate transporter [K16786; EC 7.-.-.-]
- SEEH1578_01495: putative ABC-type cobalt transport system, ATPase component [K16787; EC 7.-.-.-]
- SEEH1578_06650: autoinducer 2-binding protein lsrB [K10555]
- SEEH1578_06640: autoinducer 2 ABC transporter permease LsrC [K10556]
- SEEH1578_06645: autoinducer 2 import system permease LsrD [K10557]
- SEEH1578_06635: autoinducer 2 ABC transporter ATP-binding protein LsrA [K10558]
- SEEH1578_13020: O-antigen export system permease protein rfbA [K09690]
- SEEH1578_13025: Spermidine/putrescine import ATP-binding protein potA [K09691; EC 7.5.2.14]
- SEEH1578_15320: outer membrane-specific lipoprotein transporter subunit LolC [K09808]
- SEEH1578_15330: outer membrane-specific lipoprotein transporter subunit LolE [K09808]
- lolD (SEEH1578_15325): lipoprotein transporter ATP-binding subunit [K09810; EC 7.6.2.-]
- SEEH1578_05245: cytochrome c biogenesis protein CcmD [K02196]
- SEEH1578_20530: cytochrome c biogenesis protein CcmD [K02196]
- SEEH1578_05250: heme ABC transporter membrane protein CcmC [K02195]
- SEEH1578_20535: heme ABC transporter membrane protein CcmC [K02195]
- SEEH1578_05255: heme ABC transporter membrane protein CcmB [K02194]
- SEEH1578_20540: heme ABC transporter membrane protein CcmB [K02194]
- SEEH1578_05260: cytochrome c biogenesis protein CcmA [K02193; EC 7.6.2.5]
- SEEH1578_20545: cytochrome c biogenesis protein CcmA [K02193; EC 7.6.2.5]
- SEEH1578_08460: lipopolysaccharide ABC transporter permease LptF [K07091]
- SEEH1578_08465: lipopolysaccharide ABC transporter permease [K11720]
- SEEH1578_02700: lipopolysaccharide ABC transporter ATP-binding protein [K06861; EC 7.5.2.5]
- ftsX (SEEH1578_03915): cell division ABC transporter subunit FtsX [K09811]
- SEEH1578_03920: cell division protein FtsE [K09812]
- SEEH1578_14120: lipid transporter ATP-binding/permease protein [K11085; EC 7.5.2.6]
- SEEH1578_11730: multidrug ABC transporter ATP-binding protein [K18889]
- SEEH1578_11735: multidrug ABC transporter ATP-binding protein [K18890]
- SEEH1578_22685: ABC transporter protein IroC [K18895]
- SEEH1578_07475: putative type-1 secretion protein [K12541]
- SEEH1578_22480: Type I secretion protein, ATP-binding protein [K12541]
- SEEH1578_13985: cysteine/glutathione ABC transporter membrane/ATP-binding component [K16012]
- SEEH1578_13990: cysteine/glutathione ABC transporter membrane/ATP-binding component [K16013]
- SEEH1578_13920: macrolide transporter ATP-binding/permease protein [K05685; EC 7.6.2.-]
- SEEH1578_20590: multidrug transporter membrane component/ATP-binding component [K06159]
